Organism: Rattus norvegicus
Category: Metabolite Pathway / Metabolic
Propagated by homology from SMP00150

Summary
Phosphatidylethanolamines (PE) are a class of phospholipids that incorporate a phosphoric acid headgroup into a diacylglycerol backbone. They are the second most abundant phospholipid in eukaryotic cell membranes, and contrary to phosphatidylcholine, it is concentrated with phosphatidylserine in the cell membrane's inner leaflet. In the visualization, all enzymes that are dark green in colour are membrane-localized. The first pathway synthesizes phosphatidylethanolamine from ethanolamine via the Kennedy pathway. First, the cytosol-localized enzyme choline/ethanolamine kinase catalyzes the conversion of choline into phosphocholine. Second, choline-phosphate cytidylyltransferase, localized to the endoplasmic reticulum membrane, catalyzes the conversion of phosphocholine to CDP-choline. Last, choline/ethanolaminephosphotransferase catalyzes phosphatidylcholine biosynthesis from CDP-choline. It requires either magnesium or manganese ions as cofactors. Phosphatidylethanolamine is also synthesized from phosphatidylserine at the mitochondrial inner membrane by phosphatidylserine decarboxylase. Phosphatidylserine, itself, is synthesized using a base-exchange reaction with phosphatidylcholine. This reaction is catalyzed by phosphatidylserine synthase which is located in the endoplasmic reticulum membrane.

Reactions and transport
1. L-Serine + PC(14:1(9Z)/18:1(11Z)) => PS(14:1(9Z)/18:1(11Z)) + Choline; catalyst: Phosphatidylserine synthase 1 (Ptdss1); EC 2.7.8.-
2. Transport: PS(14:1(9Z)/18:1(11Z)) [Endoplasmic Reticulum Membrane] => PS(14:1(9Z)/18:1(11Z)) [Mitochondrial Inner Membrane]
3. PS(14:1(9Z)/18:1(11Z)) => PE(14:1(9Z)/18:1(11Z)) + Carbon dioxide; catalyst: Phosphatidylserine decarboxylase proenzyme, mitochondrial (Pisd)
4. Transport: PE(14:1(9Z)/18:1(11Z)) [Endoplasmic Reticulum Membrane] => PE(14:1(9Z)/18:1(11Z)) [Mitochondrial Inner Membrane]
5. Ethanolamine + Adenosine triphosphate => Adenosine diphosphate + Hydrogen Ion + O-Phosphoethanolamine; catalyst: Choline/ethanolamine kinase (Chka); EC 2.7.1.82
6. Cytidine triphosphate + O-Phosphoethanolamine => CDP-Ethanolamine + Pyrophosphate; catalyst: Ethanolamine-phosphate cytidylyltransferase (Pcyt2); EC 2.7.7.14
7. CDP-Ethanolamine + DG(14:1(9Z)/18:1(11Z)/0:0) => Cytidine monophosphate + PE(14:1(9Z)/18:1(11Z)); catalyst: Cholinephosphotransferase 1 (Chpt1)

Linked pathways
Phosphatidylcholine Biosynthesis via PC(14:1(9Z)/18:1(11Z))

Proteins
Phosphatidylserine decarboxylase proenzyme, mitochondrial (Pisd, D3ZAW2); Phosphatidylserine synthase 1 (Ptdss1, Q5PQL5); Ethanolamine-phosphate cytidylyltransferase (Pcyt2, O88637); Choline kinase alpha (Chka, Q01134); Cholinephosphotransferase 1 (Chpt1, Q66H21)

Metabolites
Adenosine diphosphate; Adenosine triphosphate; CDP-Ethanolamine; Carbon dioxide; Choline; Cytidine monophosphate; Cytidine triphosphate; DG(14:1(9Z)/18:1(11Z)/0:0); Ethanolamine; Hydrogen Ion; L-Serine; O-Phosphoethanolamine; PC(14:1(9Z)/18:1(11Z)); PE(14:1(9Z)/18:1(11Z)); PS(14:1(9Z)/18:1(11Z)); Pyrophosphate

References
PMID 15057822, PMID 15632090, PMID 22673903, PMID 15489334, PMID 6862014, PMID 2618245

Pathway: Phosphatidylethanolamine Biosynthesis PE(14:1(9Z)/18:1(11Z)) (SMP0087501, PW088520)